One subsystem of 1950268.0 (lanl/friendlyNets), a genome-scale metabolic model of Caryophanales bacterium UBA3789: 7 reactions and 5 genes.
The model file names no subsystems; reactions are grouped by the subsystem or pathway that their identifiers have in BiGG, VMH, KEGG or MetaCyc, so a group may be only a fragment of its pathway.

1. N2-Acetyl-L-ornithine amidohydrolase, EC 3.5.1.14, 3.5.1.16
   N-Acetylornithine + H2O <=> Ornithine + Acetate  (cytosol)
   Genes: MCI7213835.1

2. N-acetyl-L-citrulline amidohydrolase, EC 3.5.1.16
   N-Acetyl-L-citrulline + H2O <=> Citrulline + Acetate  (cytosol)
   Genes: MCI7213835.1

3. 4-Aminobutyraldehyde:NAD+ oxidoreductase, EC 1.2.1.3
   4-Aminobutanal + H2O + NADP => GABA + NADPH + 2 H+  (cytosol)
   Genes: MCI7212986.1 or MCI7212652.1

4. 4-aminobutanal:NAD+ 1-oxidoreductase, EC 1.2.1.-, 1.2.1.19, 1.2.1.3
   H2O + NAD + 4-Aminobutanal => NADH + 2 H+ + GABA  (cytosol)
   Genes: MCI7212986.1 or MCI7212652.1

5. Agmatine iminohydrolase, EC 3.5.3.12
   Agmatine + H2O => NH3 + N-Carbamoylputrescine  (cytosol)
   Genes: MCI7213385.1

6. N-Carbamoylputrescine amidohydrolase, EC 3.5.1.53
   N-Carbamoylputrescine + H2O + 2 H+ => CO2 + NH3 + Putrescine  (cytosol)
   Genes: MCI7213386.1

7. L-glutamate 5-semialdehyde dehydratase (spontaneous)
   L-Glutamate5-semialdehyde => 1-Pyrroline-5-carboxylate + H2O + H+  (cytosol)

Genes: MCI7213835.1, MCI7213386.1, MCI7212986.1, MCI7212652.1, MCI7213385.1

Subsystem: Arginine and proline metabolism